Glyoxylate and dicarboxylate metabolism in Escherichia coli KTE17
Subsystem of AGORA2 Escherichia coli KTE17, a genome-scale metabolic model of Escherichia coli KTE17, version 2.01. It holds 21 reactions and 48 genes.

1. 2-Hydroxy-3-oxoadipate glyoxylate-lyase (carboxylating) (2H3OGL)
   2-Hydroxy-3-oxoadipate + CO2 ⇌ 2-Oxoglutarate + glyoxylate + H+  (cytosol)
   Genes: WP_001525115.1 or WE1_RS09220

2. glyoxalate carboligase (GLXCL), EC 4.1.1.47
   2 glyoxylate + H+ → 2-Hydroxy-3-oxopropanoate + CO2  (cytosol)
   Genes: WP_001524200.1 or WP_001579417.1 or WE1_RS17340 or WE1_RS20070

3. hydroxypyruvate isomerase (HPYRI), EC 5.3.1.22
   3-hydroxypyruvate ⇌ 2-Hydroxy-3-oxopropanoate  (cytosol)
   Genes: WP_000943566.1 or WP_001528254.1 or WE1_RS20075 or WE1_RS06920 or WE1_RS17335

4. tartronate semialdehyde reductase irreversible (TRSAR)
   2-Hydroxy-3-oxopropanoate + H+ + NADH → D-glycerate + NAD+  (cytosol)
   Genes: (WP_001523875.1 or WE1_RS17330 or WE1_RS20080 or WE1_RS04805 or WP_001350452.1 or WP_000765828.1) or (WP_000765828.1 or WE1_RS04805 or WP_001350452.1 or WE1_RS17330 or WE1_RS20080 or WP_001523875.1)

5. Glycerate Kinase (GLYCK2), EC 2.7.1.165, 2.7.1.31
   ATP + D-glycerate → D-Glycerate 2-phosphate + ADP + H+  (cytosol)
   Genes: WP_001296097.1 or WE1_RS08260 or WE1_RS12480

6. tartronate semialdehyde reductase, NADP (TRSARry), EC 1.1.1.60
   2-Hydroxy-3-oxopropanoate + H+ + NADPH ⇌ D-glycerate + NADP+  (cytosol)
   Genes: (WE1_RS04805 or WP_001350452.1 or WP_000765828.1 or WP_001523875.1 or WE1_RS17330 or WE1_RS20080) or (WE1_RS20080 or WE1_RS17330 or WP_001523875.1 or WP_000765828.1 or WP_001350452.1 or WE1_RS04805)

7. Glyoxylate Oxidase (GLXO1)
   glyoxylate + H2O + NAD+ → 2 H+ + NADH + oxalate(2-)  (cytosol)
   Genes: WP_000115933.1 or WP_000183978.1 or WP_001075686.1 or WP_000153502.1

8. Glyoxylate:NADP+ oxidoreductase (CoA-oxalylating) (GLXOR)
   CoA + glyoxylate + NADP+ ⇌ NADPH + oxalyl-CoA  (cytosol)
   Genes: WP_071550312.1

9. Glyoxylate synthase, reversible (GLXS), EC 2.3.3.9
   CoA + H+ + L-malate ⇌ Acetyl-CoA + glyoxylate + H2O  (cytosol)
   Genes: 1169336.3.186_44.peg or 1169336.3.3572_45.peg

10. Formate Dehydrogenase (FDH), EC 1.2.1.2
   Formate + NAD+ → CO2 + NADH  (cytosol)
   Genes: WE1_RS12980 or (WE1_RS12995 or WE1_RS12990) or WE1_RS12985 or WE1_RS12895 or (WE1_RS00865 or WE1_RS00860) or WE1_RS00875 or WE1_RS00870 or WE1_RS00855

11. Glycolaldehyde dehydrogenase (GCALDDr), EC 1.2.1.21
   glycolaldehyde + H2O + NAD+ ⇌ glycolate + 2 H+ + NADH  (cytosol)
   Genes: WE1_RS13300

12. Glycolate oxidase (GLYCTO1), EC 1.1.3.15
   glycolate + O2 → glyoxylate + Hydrogen peroxide  (cytosol)
   Genes: unknown gene and WE1_RS05575

13. Glycolate oxidase (GLYCTO2), EC 1.1.3.15
   glycolate + Ubiquinone-8 → glyoxylate + Ubiquinol-8  (cytosol)
   Genes: WE1_RS05575 and WE1_RS05585 and WE1_RS05580

14. Glycolate oxidase (GLYCTO3), EC 1.1.3.15
   glycolate + Menaquinone 8 → glyoxylate + Menaquinol 8  (cytosol)
   Genes: WE1_RS05585 and WE1_RS05575 and WE1_RS05580

15. Glycolate oxidase (GLYCTO4), EC 1.1.3.15
   2-Demethylmenaquinone 8 + glycolate → 2-Demethylmenaquinol 8 + glyoxylate  (cytosol)
   Genes: WE1_RS05585 and WE1_RS05575 and WE1_RS05580

16. lacaldehyde reductase (S-propane-1,2-diol forming) (LCARS), EC 1.1.1.77
   H+ + (S)-lactaldehyde + NADH ⇌ (S)-propane-1,2-diol + NAD+  (cytosol)
   Genes: (WP_001525506.1 or WE1_RS06630) or (WE1_RS06630 or WP_001525506.1)

17. Phosphoglycolate Phosphatase (PGLYCP), EC 3.1.3.18
   2-phosphonatoglycolate(3-) + H2O → glycolate + phosphate  (cytosol)
   Genes: WP_001031711.1 or WE1_RS03580

18. (R,R)-tartrate carboxy-lyase (D-glycerate-forming), irreversible (TARCGLYLi)
   H+ + L-tartrate → CO2 + D-glycerate  (cytosol)
   Genes: WE1_RS0123590 and WE1_RS0123590

19. L(+)-tartrate dehydratase (TARTD), EC 4.2.1.32
   L-tartrate → H2O + Oxaloacetate  (cytosol)
   Genes: WE1_RS05075 or WE1_RS05080

20. tartrate dehydrogenase (TARTRDH), EC 1.1.1.93
   NAD+ + L-tartrate ⇌ H+ + NADH + Oxaloglycolate  (cytosol)
   Genes: (WE1_RS0123590 and WE1_RS0123590) or WE1_RS0123590

21. meso-Tartaric acid:NAD+ oxidoreductase (TARTRDH2), EC 1.1.1.93
   NAD+ + meso-Tartrate ⇌ H+ + NADH + Oxaloglycolate  (cytosol)
   Genes: (WE1_RS0123590 and WE1_RS0123590) or WE1_RS0123590

Genes: WP_001525115.1, WE1_RS09220, WE1_RS12980, WE1_RS12995, WE1_RS12990, WE1_RS12985, WE1_RS12895, WE1_RS00865, WE1_RS00860, WE1_RS00875, WE1_RS00870, WE1_RS00855, WE1_RS13300, WP_001524200.1, WP_001579417.1, WE1_RS17340, WE1_RS20070, WP_000115933.1, WP_000183978.1, WP_001075686.1, WP_000153502.1, WP_071550312.1, 1169336.3.186_44.peg, 1169336.3.3572_45.peg, WP_001296097.1, WE1_RS08260, WE1_RS12480, WE1_RS05575, WE1_RS05585, WE1_RS05580, WP_000943566.1, WP_001528254.1, WE1_RS20075, WE1_RS06920, WE1_RS17335, WP_001525506.1, WE1_RS06630, WP_001031711.1, WE1_RS03580, WE1_RS0123590, WE1_RS05075, WE1_RS05080, WP_001523875.1, WE1_RS17330, WE1_RS20080, WE1_RS04805, WP_001350452.1, WP_000765828.1